A KEGG organism pathway
Organism: Solidesulfovibrio sp. DCME (Prokaryotes > Bacteria > Thermodesulfobacteriota > Solidesulfovibrio)
Projected from a reference pathway through KEGG orthologs, so not all of it need apply to this organism.
Only part of this genome's gene assignments is listed here.

[Reactions]
Acetyl-[acyl-carrier protein] + Malonyl-[acyl-carrier protein] => Acetoacetyl-[acp]. Acetyl-[acyl-carrier protein] + Malonyl-[acyl-carrier protein] <=> Acetoacetyl-[acp] + CO2 + Acyl-carrier protein (R04355, EC 2.3.1.179). Catalysed by 3-oxoacyl-[acyl-carrier-protein] synthase II: fabF (ACP59X_05360).
Butyryl-[acp] + Malonyl-[acyl-carrier protein] => 3-Oxohexanoyl-[acp]. Butyryl-[acp] + Malonyl-[acyl-carrier protein] <=> 3-Oxohexanoyl-[acp] + CO2 + Acyl-carrier protein (R04952, EC 2.3.1.179). Catalysed by 3-oxoacyl-[acyl-carrier-protein] synthase II: fabF.
Hexanoyl-[acp] + Malonyl-[acyl-carrier protein] => 3-Oxooctanoyl-[acp]. Hexanoyl-[acp] + Malonyl-[acyl-carrier protein] <=> 3-Oxooctanoyl-[acp] + CO2 + Acyl-carrier protein (R04957, EC 2.3.1.179). Catalysed by 3-oxoacyl-[acyl-carrier-protein] synthase II: fabF.
Octanoyl-[acp] + Malonyl-[acyl-carrier protein] => 3-Oxodecanoyl-[acp]. Octanoyl-[acp] + Malonyl-[acyl-carrier protein] <=> 3-Oxodecanoyl-[acp] + CO2 + Acyl-carrier protein (R04960, EC 2.3.1.179). Catalysed by 3-oxoacyl-[acyl-carrier-protein] synthase II: fabF.
Decanoyl-[acp] + Malonyl-[acyl-carrier protein] => 3-Oxododecanoyl-[acp]. Decanoyl-[acp] + Malonyl-[acyl-carrier protein] <=> 3-Oxododecanoyl-[acp] + CO2 + Acyl-carrier protein (R04963, EC 2.3.1.179). Catalysed by 3-oxoacyl-[acyl-carrier-protein] synthase II: fabF.
Dodecanoyl-[acyl-carrier protein] + Malonyl-[acyl-carrier protein] => 3-Oxotetradecanoyl-[acp]. Dodecanoyl-[acyl-carrier protein] + Malonyl-[acyl-carrier protein] <=> 3-Oxotetradecanoyl-[acp] + CO2 + Acyl-carrier protein (R04726, EC 2.3.1.179). Catalysed by 3-oxoacyl-[acyl-carrier-protein] synthase II: fabF.
Tetradecanoyl-[acp] + Malonyl-[acyl-carrier protein] => 3-Oxohexadecanoyl-[acp]. Tetradecanoyl-[acp] + Malonyl-[acyl-carrier protein] <=> 3-Oxohexadecanoyl-[acp] + CO2 + Acyl-carrier protein (R04968, EC 2.3.1.179). Catalysed by 3-oxoacyl-[acyl-carrier-protein] synthase II: fabF.
Acetyl-CoA => Malonyl-CoA. ATP + Acetyl-CoA + HCO3- <=> ADP + Orthophosphate + Malonyl-CoA (R00742, EC 6.4.1.2). Catalysed by acetyl-CoA carboxylase carboxyl transferase subunit alpha: ACP59X_16995.
Hexadecanoyl-[acp] => 3-Oxostearoyl-[acp]. Hexadecanoyl-[acp] + Malonyl-[acyl-carrier protein] <=> 3-Oxostearoyl-[acp] + Acyl-carrier protein + CO2 (R07762, EC 2.3.1.179). Catalysed by 3-oxoacyl-[acyl-carrier-protein] synthase II: fabF.

The pathway described above: Fatty acid metabolism - Solidesulfovibrio sp. DCME
KEGG pathway soli01212
Class: Pathway map

[Modules complete in this genome]
Fatty acid biosynthesis, elongation (M00083)
